SRR9274595.asm1 (Gibbons-Lab/2021_microbiome_course_data): Cysteine Metabolism
Organism: an organism or community that the file does not name
13 reactions and 13 genes.
The model file names no subsystems; reactions are grouped by the subsystem or pathway that their identifiers have in BiGG, VMH, KEGG or MetaCyc, so a group may be only a fragment of its pathway.

reaction | equation | compartment | EC | gene rule | PMID
3-sulfino-alanine transaminase (irreversible) | 3-Sulfino-L-alanine + 2-Oxoglutarate + H+ <=> 3-Sulfinopyruvate + L-Glutamate | cytosol | 2.6.1.1 | k141_21_40 | -
Alanyl aminopeptidase (cys-gly) | Cys Gly + H2O => L-Cysteine + Glycine | cytosol | 3.4.11.1, 3.4.11.2, 3.4.11.23, 3.4.13.-, 3.4.13.18 | k141_39_19 or k141_51_124 or k141_51_151 | -
Cysteine Desulfhydrase | L-Cysteine + H2O => Hydrogen sulfide + Ammonium + Pyruvate | cytosol | 4.4.1.1, 4.4.1.28, 4.4.1.8 | k141_21_22 or k141_26_109 or k141_39_55 or k141_49_5 | -
Cysteine synthase | O-Acetyl-L-serine + Hydrogen sulfide => Acetate + L-Cysteine + H+ | cytosol | 2.5.1.47, 2.5.1.65 | k141_19_10 or k141_39_54 | -
Cysteine desulfurase | L-Cysteine <=> L-Alanine + Sulfur | cytosol | - | k141_51_124 | -
Cysteine transaminase | 2-Oxoglutarate + L-Cysteine => L-Glutamate + Mercaptopyruvate | cytosol | 2.6.1.1, 2.6.1.3 | k141_21_40 or k141_49_54 | -
Cysteine synthase | O-Acetyl-L-serine + Hydrogen sulfide => Acetate + L-Cysteine + H+ | cytosol | 2.5.1.47, 2.5.1.65 | k141_39_54 | -
ASPA2 | 3-Sulfino-L-alanine + 2-Oxoglutarate + H+ => 3-Sulfinopyruvate + L-Glutamate | cytosol | - | k141_21_40 | -
Phosphoadenylyl-sulfate reductase (thioredoxin) | 3'-Phosphoadenylyl sulfate + Reduced thioredoxin => 2 H+ + Adenosine 3',5'-bisphosphate + Sulfite + Oxidized thioredoxin | cytosol | 1.8.4.8 | k141_6_21 | -
Serine O-acetyltransferase | Acetyl-CoA + L-Serine <=> O-Acetyl-L-serine + CoA | cytosol | 2.3.1.30 | k141_60_25 | -
Cysteine synthase  Thiosulfate | O-Acetyl-L-serine + Reduced thioredoxin + Thiosulfate => Acetate + L-Cysteine + H+ + Sulfite + Oxidized thioredoxin | cytosol | 2.5.1.47, 2.5.1.49, 4.2.99.8 | k141_19_10 or k141_39_54 | -
O-acetyl-L-serine sulfhydrylase | O-Acetyl-L-serine + Thiosulfate => Acetate + S-Sulfo-L-cysteine | cytosol | 2.5.1.47 | k141_26_109 or k141_39_54 | -
S-sulfo-L-cysteine sulfite lyase | 2 Reduced glutathione + S-Sulfo-L-cysteine => L-Cysteine + Oxidized glutathione + H+ + Sulfite | cytosol | - | - | -